Drug metabolism in Escherichia coli O157 H7 str EC4191 (part 2 of 2)
Subsystem of AGORA2 Escherichia coli O157 H7 str EC4191, a genome-scale metabolic model of Escherichia coli O157 H7 str EC4191, version 2.01. It holds 184 reactions and 5 genes.

- M1 Glucuronide + Water => D-glucuronate + Gemfibrozil M1 (4-Ring Hydroxylated Metabolite) + proton in the cytosol. M1 Glucuronide beta-glucuronidase, encoded by 702434.4.4306_56.peg or 702434.4.4307_56.peg.
- glucuronide-thiomethyl-acetaminophen conjugate + Water => D-glucuronate + thiomethyl-conjugate-acetaminophen in the cytosol. glucuronide-thiomethyl-acetaminophen conjugate beta-glucuronidase, encoded by 702434.4.4306_56.peg or 702434.4.4307_56.peg.
- ATP [cytosol] + Water [cytosol] + potassium [periplasm] => ADP [cytosol] + proton [periplasm] + potassium [cytosol] + hydrogenphosphate [cytosol]. H+/K+ Gastric/Non-Gastric P-ATPase And ABC ATPase, periplasmatic (EC 3.6.3.10, 3.6.3.12), no gene assigned.
- Water + Hesperetin 3,7-Diglucuronide => D-glucuronate + Hesperetin 7-O-Glucuronide (Aglycone Of Hesperidin) in the cytosol. Hesperetin 3 7-Diglucuronide beta-glucuronidase, encoded by 702434.4.4306_56.peg or 702434.4.4307_56.peg.
- Water + Hesperetin 7-O-Glucuronide (Aglycone Of Hesperidin) => D-glucuronate + Hesperetin in the cytosol. Hesperetin 7-O-Glucuronide (Aglycone Of Hesperidin) beta-glucuronidase, encoded by 702434.4.4306_56.peg or 702434.4.4307_56.peg.
- Water + Hesperetin 3,7-Diglucuronide => D-glucuronate + Hesperetin 3-O-Glucuronide (Aglycone Of Hesperidin) in the cytosol. Hesperetin 3 7-Diglucuronide beta-glucuronidase, encoded by 702434.4.4306_56.peg or 702434.4.4307_56.peg.
- Water + Hesperetin 3-O-Glucuronide (Aglycone Of Hesperidin) => D-glucuronate + Hesperetin in the cytosol. Hesperetin 3-O-Glucuronide (Aglycone Of Hesperidin) beta-glucuronidase, encoded by 702434.4.4306_56.peg or 702434.4.4307_56.peg.
- Water + Hesperetin 3-O-Glucuronide 7-Sulfate => D-glucuronate + proton + Hesperetin 7-O-Sulfate in the cytosol. Hesperetin 3-O-Glucuronide 7-Sulfate beta-glucuronidase, encoded by 702434.4.4306_56.peg or 702434.4.4307_56.peg.
- Water + Hesperetin 7-O-Glucuronide 3-Sulfate => D-glucuronate + proton + Hesperetin 3-O-Sulfate in the cytosol. Hesperetin 7-O-Glucuronide 3-Sulfate beta-glucuronidase, encoded by 702434.4.4306_56.peg or 702434.4.4307_56.peg.
- Water + ibuprofen acyl glucuronide => D-glucuronate + proton + ibuprofen-S in the cytosol. ibuprofen acyl glucuronide beta-glucuronidase, encoded by 702434.4.4306_56.peg or 702434.4.4307_56.peg.
- Water + Indomethacin Glucuronide => D-glucuronate + proton + Indomethacin in the cytosol. Indomethacin Glucuronide beta-glucuronidase, encoded by 702434.4.4306_56.peg or 702434.4.4307_56.peg.
- Water + Indanyl Glucuronide M1 => D-glucuronate + proton + Indinavir in the cytosol. Indanyl Glucuronide M1 beta-glucuronidase, encoded by 702434.4.4306_56.peg or 702434.4.4307_56.peg.
- Acetyl-CoA + Isoniazid <=> N-Acetylisoniazid + Coenzyme A in the cytosol. 5-aminosalicylic acid acetylation, encoded by 702434.4.668_48.peg or 702434.4.669_48.peg.
- Water + Isosorbide 5-Mononitrate 2-Beta-D-Glucuronide => D-glucuronate + Isosorbide 5-Mononitrate in the cytosol. Isosorbide 5-Mononitrate 2-Beta-D-Glucuronide beta-glucuronidase, encoded by 702434.4.4306_56.peg or 702434.4.4307_56.peg.
- Water + Ketoprofen Glucuronide => D-glucuronate + proton + Ketoprofen (2-(3-Benzoylphenyl)Propionic Acid) in the cytosol. Ketoprofen Glucuronide beta-glucuronidase, encoded by 702434.4.4306_56.peg or 702434.4.4307_56.peg.
- Water + Losartan-N1-glucuronide => D-glucuronate + proton + Losartan in the cytosol. Losartan-N1-glucuronide beta-glucuronidase, encoded by 702434.4.4306_56.peg or 702434.4.4307_56.peg.
- Water + Losartan-M4 (glucuronide derivative) => D-glucuronate + proton + Losartan-E3174/ losartan-M6 in the cytosol. Losartan-M4 (glucuronide derivative) beta-glucuronidase, encoded by 702434.4.4306_56.peg or 702434.4.4307_56.peg.
- Water + Losartan-N2-glucuronide / Losartan-M7 => D-glucuronate + proton + Losartan in the cytosol. Losartan-N2-glucuronide / Losartan-M7 beta-glucuronidase, encoded by 702434.4.4306_56.peg or 702434.4.4307_56.peg.
- Water + Midazolam-Glucuronide => D-glucuronate + proton + Midazolam in the cytosol. Midazolam-glucuronide beta-glucuronidase, encoded by 702434.4.4306_56.peg or 702434.4.4307_56.peg.
- Water + Midazolam Glucuronide => D-glucuronate + Midazolam in the cytosol. Midazolam Glucuronide beta-glucuronidase, encoded by 702434.4.4306_56.peg or 702434.4.4307_56.peg.
- Water + Misonidazole Glucuronide => D-glucuronate + Misonidazole in the cytosol. Misonidazole Glucuronide beta-glucuronidase, encoded by 702434.4.4306_56.peg or 702434.4.4307_56.peg.
- Water + Morphine 3-Glucuronide => D-glucuronate + proton + Morphine in the cytosol. Morphine 3-Glucuronide beta-glucuronidase, encoded by 702434.4.4306_56.peg or 702434.4.4307_56.peg.
- Water + Morphine 6-Glucuronide => D-glucuronate + proton + Morphine in the cytosol. Morphine 6-Glucuronide beta-glucuronidase, encoded by 702434.4.4306_56.peg or 702434.4.4307_56.peg.
- Water + Metronidazole Beta-D-Glucuronide => D-glucuronate + Metronidazole in the cytosol. Metronidazole Beta-D-Glucuronide beta-glucuronidase, encoded by 702434.4.4306_56.peg or 702434.4.4307_56.peg.
- Water + Nisoldipine (M5) Glucuronide => D-glucuronate + proton + Nisoldipine (M5) in the cytosol. Nisoldipine (M5) Glucuronide beta-glucuronidase, encoded by 702434.4.4306_56.peg or 702434.4.4307_56.peg.
- Water + proton + Norverapamil Glucuronide => D-glucuronate + Norverapamil in the cytosol. Norverapamil Glucuronide beta-glucuronidase, encoded by 702434.4.4306_56.peg or 702434.4.4307_56.peg.
- Norverapamil [cytosol] => Norverapamil [periplasm]. beta-glucuronidase reaction product export Norverapamil, periplasmatic, no gene assigned.
- 3 proton [periplasm] + 3 Nicotinamide adenine dinucleotide phosphate - reduced [cytosol] + Nitrazepam, Benzalin, Neozepam [periplasm] <=> 7-Amino Nitrozepam [periplasm] + 2 Water [periplasm] + 3 Nicotinamide adenine dinucleotide phosphate [cytosol]. Nitrazepam Microbiota nitroreduction, periplasmatic, no gene assigned.
- N-Hydroxylated Phenacetin Glucuronide + Water => N-Hydroxylated Phenacetin + D-glucuronate in the cytosol. N-Hydroxylated Phenacetin Glucuronide beta-glucuronidase, encoded by 702434.4.4306_56.peg or 702434.4.4307_56.peg.
- Water + O-Desmethylepigalantamine Glucuronide => D-glucuronate + O-Desmethylepigalantamine in the cytosol. O-Desmethylepigalantamine Glucuronide beta-glucuronidase, encoded by 702434.4.4306_56.peg or 702434.4.4307_56.peg.
- Water + O-Desmethylgalantamine Glucuronide => D-glucuronate + O-Desmethylgalantamine in the cytosol. O-Desmethylgalantamine Glucuronide beta-glucuronidase, encoded by 702434.4.4306_56.peg or 702434.4.4307_56.peg.
- Water + Etravarine Monohydroxylated Glucuronide (M7) => D-glucuronate + proton + Etravarine Monohydroxylated (M1, M2, M3) in the cytosol. Etravarine Monohydroxylated Glucuronide (M7) beta-glucuronidase, encoded by 702434.4.4306_56.peg or 702434.4.4307_56.peg.
- Water + Phenobarbital O-Glucuronide => D-glucuronate + P-Hydroxyphenobarbital in the cytosol. Phenobarbital O-Glucuronide beta-glucuronidase, encoded by 702434.4.4306_56.peg or 702434.4.4307_56.peg.
- Water + 3-(3-Hydroxyphenyl)Propionate Glucuronide => D-glucuronate + p-hydroxyphenylpropionic acid in the cytosol. 3-(3-Hydroxyphenyl)Propionate Glucuronide beta-glucuronidase, encoded by 702434.4.4306_56.peg or 702434.4.4307_56.peg.
- Water + Phenacetin Glucuronide => N-Hydroxylated Phenacetin + D-glucuronate in the cytosol. Phenacetin Glucuronide beta-glucuronidase, encoded by 702434.4.4306_56.peg or 702434.4.4307_56.peg.
- Water + Probenecid Acyl Beta-D-Glucuronide => D-glucuronate + proton + Probenecid in the cytosol. Probenecid Acyl Beta-D-Glucuronide beta-glucuronidase, encoded by 702434.4.4306_56.peg or 702434.4.4307_56.peg.
- Water + Prontosil Glucuronide => D-glucuronate + Prontosil in the cytosol. Prontosil Glucuronide beta-glucuronidase, encoded by 702434.4.4306_56.peg or 702434.4.4307_56.peg.
- Water + Propranolol Glucuronide => D-glucuronate + Propranolol in the cytosol. Propranolol Glucuronide beta-glucuronidase, encoded by 702434.4.4306_56.peg or 702434.4.4307_56.peg.
- Water + Paroxetine Mii Glucuronide => D-glucuronate + proton + Paroxetine Mii in the cytosol. Paroxetine Mii Glucuronide beta-glucuronidase, encoded by 702434.4.4306_56.peg or 702434.4.4307_56.peg.
- Water + Paroxetine Mi Glucuronide => D-glucuronate + proton + Paroxetine Mi in the cytosol. Paroxetine Mi Glucuronide beta-glucuronidase, encoded by 702434.4.4306_56.peg or 702434.4.4307_56.peg.
- 2 Water + pitavastatin-glucuronide => 2 D-glucuronate + 2 proton + pitavastatin in the cytosol. pitavastatin-glucuronide beta-glucuronidase, encoded by 702434.4.4306_56.peg or 702434.4.4307_56.peg.
- Water + pravastatin glucuronide => D-glucuronate + pravastatin in the cytosol. pravastatin glucuronide beta-glucuronidase, encoded by 702434.4.4306_56.peg or 702434.4.4307_56.peg.
- Water + Lactam N-Glucuronide Of R406 => D-glucuronate + proton + R406 in the cytosol. Lactam N-Glucuronide Of R406 beta-glucuronidase, encoded by 702434.4.4306_56.peg or 702434.4.4307_56.peg.
- Water + Glucuronide R529 => D-glucuronate + proton + R529 in the cytosol. Glucuronide R529 beta-glucuronidase, encoded by 702434.4.4306_56.peg or 702434.4.4307_56.peg.
- Water + regorafenib-N-ß-glucuronide => D-glucuronate + proton + Regorafenib in the cytosol. Regorafenib-glucuronide beta-glucuronidase, encoded by 702434.4.4306_56.peg or 702434.4.4307_56.peg.
- Water + Repaglinide Acyl-Beta-D-Glucuronide => D-glucuronate + proton + Repaglinide in the cytosol. Repaglinide Acyl-Beta-D-Glucuronide beta-glucuronidase, encoded by 702434.4.4306_56.peg or 702434.4.4307_56.peg.
- Water + SKF 104557 Carbamyl Glucuronide => Carbon dioxide + D-glucuronate + proton + SKF 104557 (N-Despropyl Ropinirole) in the cytosol. SKF 104557 Carbamyl Glucuronide beta-glucuronidase, encoded by 702434.4.4306_56.peg or 702434.4.4307_56.peg.
- Water + SKF 96990 Glucuronide => D-glucuronate + SKF 96990 in the cytosol. SKF 96990 Glucuronide beta-glucuronidase, encoded by 702434.4.4306_56.peg or 702434.4.4307_56.peg.
- Water + SKF 89124 Glucuronide => D-glucuronate + Hydroxy Ropinirole in the cytosol. SKF 89124 Glucuronide beta-glucuronidase, encoded by 702434.4.4306_56.peg or 702434.4.4307_56.peg.
- 2 Water + rosuvastatin-glucuronide => 2 D-glucuronate + 2 proton + rosuvastatin in the cytosol. rosuvastatin-glucuronide beta-glucuronidase, encoded by 702434.4.4306_56.peg or 702434.4.4307_56.peg.
- R-6-Hydroxywarfarin Glucuronate + Water => R-6-Hydroxywarfarin + D-glucuronate + 2 proton in the cytosol. R-6-Hydroxywarfarin Glucuronate beta-glucuronidase, encoded by 702434.4.4306_56.peg or 702434.4.4307_56.peg.
- R-7-Hydroxy Warfarin Glucuronate + Water => R-7-Hydroxywarfarin + D-glucuronate + 2 proton in the cytosol. R-7-Hydroxy Warfarin Glucuronate beta-glucuronidase, encoded by 702434.4.4306_56.peg or 702434.4.4307_56.peg.
- R-8-Hydroxywarfarin Glucuronate + Water => R-8-Hydroxywarfarin + D-glucuronate + 2 proton in the cytosol. R-8-Hydroxywarfarin Glucuronate beta-glucuronidase, encoded by 702434.4.4306_56.peg or 702434.4.4307_56.peg.
- Water + SCH 488128 => Ezetimibe + D-glucuronate in the cytosol. SCH 488128 beta-glucuronidase, encoded by 702434.4.4306_56.peg or 702434.4.4307_56.peg.
- Water + SCH 57871 Glucuronide => D-glucuronate + SCH 57871 in the cytosol. SCH 57871 Glucuronide beta-glucuronidase, encoded by 702434.4.4306_56.peg or 702434.4.4307_56.peg.
- 2-Demethylmenaquinol 8 [cytosol] + selenate [periplasm] => 2-Demethylmenaquinone 8 [cytosol] + Water [periplasm] + selenite [periplasm]. Selenate reductase (2-demethylmenaquinone), periplasmatic, no gene assigned.
- Menaquinol 8 [cytosol] + selenate [periplasm] => Water [periplasm] + Menaquinone 8 [cytosol] + selenite [periplasm]. Selenate reductase (Menaquinol), periplasmatic, no gene assigned.
- Water + Nw 1689 Acyl Glucuronide => D-glucuronate + proton + Nw 1689 (N-Dealkylated Safinamide) in the cytosol. Nw 1689 Acyl Glucuronide beta-glucuronidase, encoded by 702434.4.4306_56.peg or 702434.4.4307_56.peg.
- Water + Sulfathiazole Glucuronide => D-glucuronate + Sulfathiazole in the cytosol. Sulfathiazole Glucuronide beta-glucuronidase, encoded by 702434.4.4306_56.peg or 702434.4.4307_56.peg.
- Water + simvastatin-acyl-glucuronide => D-glucuronate + proton + simvastatin dihydroxy acid form in the cytosol. simvastatin-acyl-glucuronide beta-glucuronidase, encoded by 702434.4.4306_56.peg or 702434.4.4307_56.peg.
- Water + 2-Sulfamoylacetylphenol Glucuronide => D-glucuronate + proton + 2-Sulfamoylacetylphenol in the cytosol. 2-Sulfamoylacetylphenol Glucuronide beta-glucuronidase, encoded by 702434.4.4306_56.peg or 702434.4.4307_56.peg.
- Water + SN38 glucuronide => D-glucuronate + proton + SN-38 in the cytosol. SN38 glucuronide beta-glucuronidase, encoded by 702434.4.4306_56.peg or 702434.4.4307_56.peg.
- Water + Sulfinpyrazone Glucuronide => D-glucuronate + Sulfinpyrazone in the cytosol. Sulfinpyrazone Glucuronide beta-glucuronidase, encoded by 702434.4.4306_56.peg or 702434.4.4307_56.peg.
- Water + Sulfinpyrazone Sulfone Glucuronide => D-glucuronate + Sulfinpyrazone Sulfone in the cytosol. Sulfinpyrazone Sulfone Glucuronide beta-glucuronidase, encoded by 702434.4.4306_56.peg or 702434.4.4307_56.peg.
- Water + Sitagliptin M3 (Ether Glucuronide Conjugate Of A Hydroxylated Derivative) => D-glucuronate + Sitagliptin in the cytosol. Sitagliptin M3 (Ether Glucuronide Conjugate Of A Hydroxylated Derivative) beta-glucuronidase, encoded by 702434.4.4306_56.peg or 702434.4.4307_56.peg.
- Water + proton + Sitagliptin M4 (N-Carbomyl Glucuronide Conjugate) => Carbon dioxide + D-glucuronate + Sitagliptin in the cytosol. Sitagliptin M4 (N-Carbomyl Glucuronide Conjugate) beta-glucuronidase, encoded by 702434.4.4306_56.peg or 702434.4.4307_56.peg.
- S-4-Hydroxywarfarin Glucuronate + Water => S-4-Hydroxywarfarin + D-glucuronate + 2 proton in the cytosol. S-4-Hydroxywarfarin Glucuronate beta-glucuronidase, encoded by 702434.4.4306_56.peg or 702434.4.4307_56.peg.
- S-6-Hydroxywarfarin Glucuronate + Water => S-6-Hydroxywarfarin + D-glucuronate + 2 proton in the cytosol. S-6-Hydroxywarfarin Glucuronate beta-glucuronidase, encoded by 702434.4.4306_56.peg or 702434.4.4307_56.peg.
- Water + N-(2-Methyl-3-Chlorophenyl)-Anthranilic Acid => D-glucuronate + proton + Tolfenamic Acid in the cytosol. N-(2-Methyl-3-Chlorophenyl)-Anthranilic Acid beta-glucuronidase, encoded by 702434.4.4306_56.peg or 702434.4.4307_56.peg.
- Water + Troglitazone Glucuronide => D-glucuronate + Troglitazone in the cytosol. Troglitazone Glucuronide beta-glucuronidase, encoded by 702434.4.4306_56.peg or 702434.4.4307_56.peg.
- 2 proton [periplasm] + Nicotinamide adenine dinucleotide - reduced [cytosol] + Nicotinamide adenine dinucleotide phosphate [cytosol] => 2 proton [cytosol] + Nicotinamide adenine dinucleotide [cytosol] + Nicotinamide adenine dinucleotide phosphate - reduced [cytosol]. NAD(P) transhydrogenase, periplasmatic (EC 1.6.1.1), no gene assigned.
- Water + N-(2-Hydroxymethyl-3-Chlorophenyl)-Anthranilic Acid => D-glucuronate + proton + Tolfenamic Acid 2 in the cytosol. N-(2-Hydroxymethyl-3-Chlorophenyl)-Anthranilic Acid beta-glucuronidase, encoded by 702434.4.4306_56.peg or 702434.4.4307_56.peg.
- Water + N-(2-Hydroxymethyl-3-Chloro-4-Hydroxyphenyl)-Anthranilic Acid => D-glucuronate + proton + Tolfenamic Acid 2A in the cytosol. N-(2-Hydroxymethyl-3-Chloro-4-Hydroxyphenyl)-Anthranilic Acid beta-glucuronidase, encoded by 702434.4.4306_56.peg or 702434.4.4307_56.peg.
- Water + N-(2-Formyl-3-Chlorophenyl) Anthranilic Acid => D-glucuronate + proton + Tolfenamic Acid 3 in the cytosol. N-(2-Formyl-3-Chlorophenyl) Anthranilic Acid beta-glucuronidase, encoded by 702434.4.4306_56.peg or 702434.4.4307_56.peg.
- Water + Tolfenamic Acid M4A => D-glucuronate + proton + Tolfenamic Acid 1A in the cytosol. Tolfenamic Acid M4A beta-glucuronidase, encoded by 702434.4.4306_56.peg or 702434.4.4307_56.peg.
- Water + N-(2-Methyl-3- Chloro-4-Hydroxyphenyl)-Anthranilic Acid => D-glucuronate + proton + Tolfenamic Acid 1A in the cytosol. N-(2-Methyl-3- Chloro-4-Hydroxyphenyl)-Anthranilic Acid beta-glucuronidase, encoded by 702434.4.4306_56.peg or 702434.4.4307_56.peg.
- Water + Tolfenamic Acid M5A => D-glucuronate + Tolfenamic Acid 1B in the cytosol. Tolfenamic Acid M5A beta-glucuronidase, encoded by 702434.4.4306_56.peg or 702434.4.4307_56.peg.
- Water + Tolfenamic Acid M5B => D-glucuronate + N-(2-Methyl-3-Chloro-5-Hydroxyphenyl)-Anthranilic Acid in the cytosol. Tolfenamic Acid M5B beta-glucuronidase, encoded by 702434.4.4306_56.peg or 702434.4.4307_56.peg.
- Water + N-(2-Methyl-3-Chloro-5-Hydroxyphenyl)-Anthranilic Acid => D-glucuronate + proton + Tolfenamic Acid 1B in the cytosol. N-(2-Methyl-3-Chloro-5-Hydroxyphenyl)-Anthranilic Acid beta-glucuronidase, encoded by 702434.4.4306_56.peg or 702434.4.4307_56.peg.
- Water + N-(2-Carboxy-3-Chlorophenyl)-Anthranilic Acid => D-glucuronate + proton + Tolfenamic Acid 4 in the cytosol. N-(2-Carboxy-3-Chlorophenyl)-Anthranilic Acid beta-glucuronidase, encoded by 702434.4.4306_56.peg or 702434.4.4307_56.peg.
- Water + N-(2-Methyl-3-Chloro-4-Metoxyphenyl)-Anthranilic Acid => D-glucuronate + proton + Tolfenamic Acid 1X in the cytosol. N-(2-Methyl-3-Chloro-4-Metoxyphenyl)-Anthranilic Acid beta-glucuronidase, encoded by 702434.4.4306_56.peg or 702434.4.4307_56.peg.
- Water + Telmisartan Glucuronide => D-glucuronate + proton + Telmisartan in the cytosol. Telmisartan Glucuronide beta-glucuronidase, encoded by 702434.4.4306_56.peg or 702434.4.4307_56.peg.
- Water + Tolcapone N-Acetyl Amino Glucuronide => D-glucuronate + Tolcapone N-Acetyl Amino Metabolite in the cytosol. Tolcapone N-Acetyl Amino Glucuronide beta-glucuronidase, encoded by 702434.4.4306_56.peg or 702434.4.4307_56.peg.
- Water + Tolcapone Amine Glucuronide => D-glucuronate + Tolcapone Amine Derivative in the cytosol. Tolcapone Amine Glucuronide beta-glucuronidase, encoded by 702434.4.4306_56.peg or 702434.4.4307_56.peg.
- Water + Tolcapone 3-Beta-D-Glucuronide => D-glucuronate + Tolcapone in the cytosol. Tolcapone 3-Beta-D-Glucuronide beta-glucuronidase, encoded by 702434.4.4306_56.peg or 702434.4.4307_56.peg.
- Water + Tempol 1-O-Glucuronide And 4-O-Glucoside => D-glucuronate + proton + Tempol 4-O-Glucoside in the cytosol. Tempol 1-O-Glucuronide And 4-O-Glucoside beta-glucuronidase, encoded by 702434.4.4306_56.peg or 702434.4.4307_56.peg.
- Water + Tempol 4-O-Glucuronide => D-glucuronate + proton + Tempol Hydroxylamine in the cytosol. Tempol 4-O-Glucuronide beta-glucuronidase, encoded by 702434.4.4306_56.peg or 702434.4.4307_56.peg.
- Water + thiomethyl-sulphoxide-acetaminophen-glucuronide => D-glucuronate + thiomethyl-sulphoxide-conjugate-acetaminophen in the cytosol. thiomethyl-sulphoxide-acetaminophen-glucuronide beta-glucuronidase, encoded by 702434.4.4306_56.peg or 702434.4.4307_56.peg.
- 2 S-Adenosyl-L-homocysteine + Eltrombopag M3 (Glucuronide Conjugate) + 4 proton + 2 Nicotinamide adenine dinucleotide - reduced => 2 S-Adenosyl-L-methionine + D-glucuronate + 2 Nicotinamide adenine dinucleotide + Sb-611855 (Intermediate Of M3) in the cytosol. Eltrombopag M3 (Glucuronide Conjugate) beta-glucuronidase, encoded by 702434.4.4306_56.peg or 702434.4.4307_56.peg.
- S-Adenosyl-L-methionine + glucuronide-conjugate of 3-methoxy-acetaminophen + Water => 3-methoxy-acetaminophen + S-Adenosyl-L-homocysteine + D-glucuronate + proton in the cytosol. glucuronide-conjugate of 3-methoxy-acetaminophen beta-glucuronidase, encoded by 702434.4.4306_56.peg or 702434.4.4307_56.peg.